Path2Models BMID000000142140: Inositol phosphate metabolism
Organism: Dactylococcopsis salina PCC 8305
5 reactions and 4 genes.
The model assigns no subsystems; reactions are grouped by the KEGG pathway of their KEGG reaction, so a group may be only a fragment of its pathway. Arrows are two-way because the pipeline did not curate directions.

- glycerone phosphate <-> D-glyceraldehyde 3-phosphate in the intracellular. D-glyceraldehyde-3-phosphate aldose-ketose-isomerase (EC 5.3.1.1), encoded by Dacsa_1992.
- H2O + 1D-myo-inositol 3-phosphate(2-) <-> myo-inositol + phosphate in the intracellular. 1D-myo-Inositol 3-phosphate phosphohydrolase (EC 3.1.3.25), encoded by Dacsa_2745 or Dacsa_3524.
- H2O + 1D-myo-inositol 4-phosphate(2-) <-> myo-inositol + phosphate in the intracellular. 1D-myo-Inositol 4-phosphate phosphohydrolase (EC 3.1.3.25), encoded by Dacsa_2745 or Dacsa_3524.
- H2O + 1D-myo-inositol 1-phosphate(2-) <-> myo-inositol + phosphate in the intracellular. 1D-myo-Inositol 1-phosphate phosphohydrolase (EC 3.1.3.25), encoded by Dacsa_2745 or Dacsa_3524.
- H2O + 1D-myo-inositol hexakisphosphate <-> 1D-myo-inositol 1,2,4,5,6-pentakisphosphate(10-) + phosphate in the intracellular. myo-Inositol-hexakisphosphate 3-phosphohydrolase (EC 3.1.3.62, 3.1.3.8), encoded by Dacsa_0724.